One subsystem of Path2Models BMID000000140676, a genome-scale metabolic model of Pyrolobus fumarii (strain DSM 11204 / 1A): 3 reactions and 3 genes.
The model assigns no subsystems; reactions are grouped by the KEGG pathway of their KEGG reaction, so a group may be only a fragment of its pathway. Arrows are two-way because the pipeline did not curate directions.

1. R05976_c, EC 2.4.99.18
   Dolichyl diphosphate + MNXM9288 <=> Protein asparagine + MNXM9308  (intracellular)
   Genes: PYRFU_RS07520

2. UDP-N-acetyl-D-glucosamine:dolichyl-phosphate N-acetyl-D-glucosamine phosphotransferase, EC 2.7.8.15
   UDP-N-acetyl-alpha-D-glucosamine(2-) + Dolichyl phosphate <=> UMP(2-) + N-Acetyl-D-glucosaminyldiphosphodolichol  (intracellular)
   Genes: PYRFU_RS08360

3. GDPmannose:dolichyl-phosphate O-beta-D-mannosyltransferase, EC 2.4.1.83
   H(+) + GDP-alpha-D-mannose + Dolichyl phosphate <=> Dolichyl phosphate D-mannose + GDP(2-)  (intracellular)
   Genes: PYRFU_RS00050

Subsystem: N-Glycan biosynthesis